A KEGG organism pathway
Organism: Enterobacter sp. YSU (Prokaryotes > Bacteria > Enterobacteria > Enterobacter)
The steps and any description are KEGG's general ones. This genome's genes are matched to them by orthology.
Only part of this genome's gene assignments is listed here.

Reactions
- 3-Oxo-OPC8-CoA => OPC6-CoA. OPC6-CoA + Acetyl-CoA <=> CoA + 3-Oxo-OPC8-CoA (R07891, EC 2.3.1.16). Catalysed by acetyl-CoA acyltransferase: fadA (H2Z33_08850), fadI (H2Z33_15510).
- 3-Oxo-OPC6-CoA => OPC4-CoA. OPC4-CoA + Acetyl-CoA <=> CoA + 3-Oxo-OPC6-CoA (R07895, EC 2.3.1.16). Catalysed by acetyl-CoA acyltransferase: fadA, fadI.
- 3-Oxo-OPC4-CoA => (+)-7-Isojasmonic acid CoA. (+)-7-Isojasmonic acid CoA + Acetyl-CoA <=> CoA + 3-Oxo-OPC4-CoA (R07899, EC 2.3.1.16). Catalysed by acetyl-CoA acyltransferase: fadA, fadI.
- Phosphatidylcholine => (9Z,12Z,15Z)-Octadecatrienoic acid. Phosphatidylcholine + H2O <=> 1-Acyl-sn-glycero-3-phosphocholine + (9Z,12Z,15Z)-Octadecatrienoic acid (R07859, EC 3.1.1.4). Catalysed by phospholipase A1/A2: pldA (H2Z33_06780).
- Phosphatidylcholine => (9Z,12Z,15Z)-Octadecatrienoic acid. Phosphatidylcholine + H2O <=> 2-Acyl-sn-glycero-3-phosphocholine + (9Z,12Z,15Z)-Octadecatrienoic acid (R07860, EC 3.1.1.32). Catalysed by phospholipase A1/A2: pldA.

This pathway is alpha-Linolenic acid metabolism - Enterobacter sp. YSU.
KEGG pathway enty00592
Class: Metabolism > Lipid metabolism
